One subsystem of Path2Models BMID000000142534, a genome-scale metabolic model of Enterobacter cloacae subsp. dissolvens SDM: 6 reactions and 11 genes.
The model assigns no subsystems; reactions are grouped by the KEGG pathway of their KEGG reaction, so a group may be only a fragment of its pathway. Arrows are two-way because the pipeline did not curate directions.

1. (S)-3-Hydroxybutanoyl-CoA hydro-lyase, EC 4.2.1.-, 4.2.1.116, 4.2.1.17, 4.2.1.55
   H2O + crotonoyl-CoA(4-) <-> (S)-3-hydroxybutanoyl-CoA(4-)  (intracellular)
   Genes: A3UG_10365 or A3UG_16295 or A3UG_21950

2. (S)-3-Hydroxybutanoyl-CoA:NAD+ oxidoreductase, EC 1.1.1.157, 1.1.1.211, 1.1.1.35
   H(+) + NADH(2-) + acetoacetyl-CoA(4-) <-> (S)-3-hydroxybutanoyl-CoA(4-) + NAD(+)  (intracellular)
   Genes: A3UG_16295 or A3UG_21950 or A3UG_10375

3. 2-oxoadipate dehydrogenase complex, EC 1.2.1.52, 1.2.4.2, 1.8.1.4, 2.3.1.61
   CoA + 2-oxoadipate(2-) + NAD(+) <-> NADH(2-) + CO(2) + glutaryl-CoA(5-)  (intracellular)
   Genes: A3UG_06515

4. 3-(indol-3-yl)pyruvate carboxy-lyase [(2-indol-3-yl)acetaldehyde-forming], EC 4.1.1.43, 4.1.1.74
   H(+) + 3-(indol-3-yl)pyruvate <-> CO(2) + indole-3-acetaldehyde  (intracellular)
   Genes: A3UG_16365

5. Acetyl-CoA:acetyl-CoA C-acetyltransferase, EC 2.3.1.16, 2.3.1.9
   CoA + acetoacetyl-CoA(4-) <-> 2 acetyl-CoA(4-)  (intracellular)
   Genes: A3UG_09235 or A3UG_18455

6. R02670, EC 1.11.1.21, 1.11.1.6
   2 H(+) + 2 hydrogen peroxide + 2 superoxide + Cinnavalininate <-> 2 3-hydroxyanthranilate + 4 dioxygen  (intracellular)
   Genes: A3UG_04675 or A3UG_09095 or A3UG_22385

Genes: A3UG_16295, A3UG_21950, A3UG_10375, A3UG_10365, A3UG_09235, A3UG_18455, A3UG_04675, A3UG_09095, A3UG_22385, A3UG_16365, A3UG_06515

Subsystem: Tryptophan metabolism